Fatty acid biosynthesis - Shinella sp. XGS7
KEGG pathway shin00061
Organism: Shinella sp. XGS7 (Prokaryotes > Bacteria > Alphaproteobacteria > Shinella)
Projected from a reference pathway through KEGG orthologs, so not all of it need apply to this organism.
Only part of this genome's gene assignments is listed here.
Class: Metabolism > Lipid metabolism

Fatty acid biosynthesis, elongation (module M00083, complete in this genome)
Step 1: Acetyl-[acyl-carrier protein] + Malonyl-[acyl-carrier protein] => Acetoacetyl-[acp]. Acetyl-[acyl-carrier protein] + Malonyl-[acyl-carrier protein] <=> Acetoacetyl-[acp] + CO2 + Acyl-carrier protein (R04355, EC 2.3.1.179). Catalysed by 3-oxoacyl-[acyl-carrier-protein] synthase II: fabF (LHJ69_10280).
Step 2: Acetoacetyl-[acp] <=> (3R)-3-Hydroxybutanoyl-[acyl-carrier protein]. (3R)-3-Hydroxybutanoyl-[acyl-carrier protein] + NADP+ <=> Acetoacetyl-[acp] + NADPH + H+ (R04533, EC 1.1.1.100). Catalysed by 3-oxoacyl-[acyl-carrier protein] reductase: LHJ69_07970.
Step 3: (3R)-3-Hydroxybutanoyl-[acyl-carrier protein] <=> But-2-enoyl-[acyl-carrier protein]. (3R)-3-Hydroxybutanoyl-[acyl-carrier protein] <=> But-2-enoyl-[acyl-carrier protein] + H2O (R04428, EC 4.2.1.59). Catalysed by 3-hydroxyacyl-[acyl-carrier-protein] dehydratase: fabZ (LHJ69_20410).
Step 4: But-2-enoyl-[acyl-carrier protein] <=> Butyryl-[acp]. Butyryl-[acp] + NAD+ <=> But-2-enoyl-[acyl-carrier protein] + NADH + H+ (R04429, EC 1.3.1.9). Catalysed by enoyl-[acyl-carrier protein] reductase I: fabI (LHJ69_17785). Alternatively: Butyryl-[acp] + NADP+ <=> But-2-enoyl-[acyl-carrier protein] + NADPH + H+ (R04430, EC 1.3.1.10). Catalysed by enoyl-[acyl-carrier protein] reductase I: fabI.
Step 5: Butyryl-[acp] + Malonyl-[acyl-carrier protein] => 3-Oxohexanoyl-[acp]. Butyryl-[acp] + Malonyl-[acyl-carrier protein] <=> 3-Oxohexanoyl-[acp] + CO2 + Acyl-carrier protein (R04952, EC 2.3.1.179). Catalysed by 3-oxoacyl-[acyl-carrier-protein] synthase II: fabF.
Step 6: 3-Oxohexanoyl-[acp] <=> (3R)-3-Hydroxyhexanoyl-[acyl-carrier protein]. (3R)-3-Hydroxyhexanoyl-[acyl-carrier protein] + NADP+ <=> 3-Oxohexanoyl-[acp] + NADPH + H+ (R04953, EC 1.1.1.100). Catalysed by 3-oxoacyl-[acyl-carrier protein] reductase: LHJ69_07970.
Step 7: (3R)-3-Hydroxyhexanoyl-[acyl-carrier protein] <=> trans-Hex-2-enoyl-[acp]. (3R)-3-Hydroxyhexanoyl-[acyl-carrier protein] <=> trans-Hex-2-enoyl-[acp] + H2O (R04954, EC 4.2.1.59). Catalysed by 3-hydroxyacyl-[acyl-carrier-protein] dehydratase: fabZ.
Step 8: trans-Hex-2-enoyl-[acp] <=> Hexanoyl-[acp]. Hexanoyl-[acp] + NAD+ <=> trans-Hex-2-enoyl-[acp] + NADH + H+ (R04955, EC 1.3.1.9). Catalysed by enoyl-[acyl-carrier protein] reductase I: fabI. Alternatively: Hexanoyl-[acp] + NADP+ <=> trans-Hex-2-enoyl-[acp] + NADPH + H+ (R04956, EC 1.3.1.10). Catalysed by enoyl-[acyl-carrier protein] reductase I: fabI.
Step 9: Hexanoyl-[acp] + Malonyl-[acyl-carrier protein] => 3-Oxooctanoyl-[acp]. Hexanoyl-[acp] + Malonyl-[acyl-carrier protein] <=> 3-Oxooctanoyl-[acp] + CO2 + Acyl-carrier protein (R04957, EC 2.3.1.179). Catalysed by 3-oxoacyl-[acyl-carrier-protein] synthase II: fabF.
Step 10: 3-Oxooctanoyl-[acp] <=> (3R)-3-Hydroxyoctanoyl-[acyl-carrier protein]. (3R)-3-Hydroxyoctanoyl-[acyl-carrier protein] + NADP+ <=> 3-Oxooctanoyl-[acp] + NADPH + H+ (R04536, EC 1.1.1.100). Catalysed by 3-oxoacyl-[acyl-carrier protein] reductase: LHJ69_07970.
Step 11: (3R)-3-Hydroxyoctanoyl-[acyl-carrier protein] <=> trans-Oct-2-enoyl-[acp]. (3R)-3-Hydroxyoctanoyl-[acyl-carrier protein] <=> trans-Oct-2-enoyl-[acp] + H2O (R04537, EC 4.2.1.59). Catalysed by 3-hydroxyacyl-[acyl-carrier-protein] dehydratase: fabZ.
Step 12: trans-Oct-2-enoyl-[acp] <=> Octanoyl-[acp]. Octanoyl-[acp] + NAD+ <=> trans-Oct-2-enoyl-[acp] + NADH + H+ (R04958, EC 1.3.1.9). Catalysed by enoyl-[acyl-carrier protein] reductase I: fabI. Alternatively: Octanoyl-[acp] + NADP+ <=> trans-Oct-2-enoyl-[acp] + NADPH + H+ (R04959, EC 1.3.1.10). Catalysed by enoyl-[acyl-carrier protein] reductase I: fabI.
Step 13: Octanoyl-[acp] + Malonyl-[acyl-carrier protein] => 3-Oxodecanoyl-[acp]. Octanoyl-[acp] + Malonyl-[acyl-carrier protein] <=> 3-Oxodecanoyl-[acp] + CO2 + Acyl-carrier protein (R04960, EC 2.3.1.179). Catalysed by 3-oxoacyl-[acyl-carrier-protein] synthase II: fabF.
Step 14: 3-Oxodecanoyl-[acp] <=> (3R)-3-Hydroxydecanoyl-[acyl-carrier protein]. (3R)-3-Hydroxydecanoyl-[acyl-carrier protein] + NADP+ <=> 3-Oxodecanoyl-[acp] + NADPH (R04534, EC 1.1.1.100). Catalysed by 3-oxoacyl-[acyl-carrier protein] reductase: LHJ69_07970.
Step 15: (3R)-3-Hydroxydecanoyl-[acyl-carrier protein] <=> trans-Dec-2-enoyl-[acp]. (3R)-3-Hydroxydecanoyl-[acyl-carrier protein] <=> trans-Dec-2-enoyl-[acp] + H2O (R04535, EC 4.2.1.59). Catalysed by 3-hydroxyacyl-[acyl-carrier-protein] dehydratase: fabZ.
Step 16: trans-Dec-2-enoyl-[acp] <=> Decanoyl-[acp]. Decanoyl-[acp] + NAD+ <=> trans-Dec-2-enoyl-[acp] + NADH + H+ (R04961, EC 1.3.1.9). Catalysed by enoyl-[acyl-carrier protein] reductase I: fabI. Alternatively: Decanoyl-[acp] + NADP+ <=> trans-Dec-2-enoyl-[acp] + NADPH + H+ (R04962, EC 1.3.1.10). Catalysed by enoyl-[acyl-carrier protein] reductase I: fabI.
Step 17: Decanoyl-[acp] + Malonyl-[acyl-carrier protein] => 3-Oxododecanoyl-[acp]. Decanoyl-[acp] + Malonyl-[acyl-carrier protein] <=> 3-Oxododecanoyl-[acp] + CO2 + Acyl-carrier protein (R04963, EC 2.3.1.179). Catalysed by 3-oxoacyl-[acyl-carrier-protein] synthase II: fabF.
Step 18: 3-Oxododecanoyl-[acp] <=> (3R)-3-Hydroxydodecanoyl-[acyl-carrier protein]. (3R)-3-Hydroxydodecanoyl-[acyl-carrier protein] + NADP+ <=> 3-Oxododecanoyl-[acp] + NADPH + H+ (R04964, EC 1.1.1.100). Catalysed by 3-oxoacyl-[acyl-carrier protein] reductase: LHJ69_07970.
Step 19: (3R)-3-Hydroxydodecanoyl-[acyl-carrier protein] <=> trans-Dodec-2-enoyl-[acp]. (3R)-3-Hydroxydodecanoyl-[acyl-carrier protein] <=> trans-Dodec-2-enoyl-[acp] + H2O (R04965, EC 4.2.1.59). Catalysed by 3-hydroxyacyl-[acyl-carrier-protein] dehydratase: fabZ.
Step 20: trans-Dodec-2-enoyl-[acp] <=> Dodecanoyl-[acyl-carrier protein]. Dodecanoyl-[acyl-carrier protein] + NAD+ <=> trans-Dodec-2-enoyl-[acp] + NADH + H+ (R04724, EC 1.3.1.9). Catalysed by enoyl-[acyl-carrier protein] reductase I: fabI. Alternatively: Dodecanoyl-[acyl-carrier protein] + NADP+ <=> trans-Dodec-2-enoyl-[acp] + NADPH + H+ (R04725, EC 1.3.1.10). Catalysed by enoyl-[acyl-carrier protein] reductase I: fabI.
Step 21: Dodecanoyl-[acyl-carrier protein] + Malonyl-[acyl-carrier protein] => 3-Oxotetradecanoyl-[acp]. Dodecanoyl-[acyl-carrier protein] + Malonyl-[acyl-carrier protein] <=> 3-Oxotetradecanoyl-[acp] + CO2 + Acyl-carrier protein (R04726, EC 2.3.1.179). Catalysed by 3-oxoacyl-[acyl-carrier-protein] synthase II: fabF.
Step 22: 3-Oxotetradecanoyl-[acp] <=> (3R)-3-Hydroxytetradecanoyl-[acyl-carrier protein]. (3R)-3-Hydroxytetradecanoyl-[acyl-carrier protein] + NADP+ <=> 3-Oxotetradecanoyl-[acp] + NADPH + H+ (R04566, EC 1.1.1.100). Catalysed by 3-oxoacyl-[acyl-carrier protein] reductase: LHJ69_07970.
Step 23: (3R)-3-Hydroxytetradecanoyl-[acyl-carrier protein] <=> trans-Tetradec-2-enoyl-[acp]. (3R)-3-Hydroxytetradecanoyl-[acyl-carrier protein] <=> trans-Tetradec-2-enoyl-[acp] + H2O (R04568, EC 4.2.1.59). Catalysed by 3-hydroxyacyl-[acyl-carrier-protein] dehydratase: fabZ.
Step 24: trans-Tetradec-2-enoyl-[acp] <=> Tetradecanoyl-[acp]. Tetradecanoyl-[acp] + NAD+ <=> trans-Tetradec-2-enoyl-[acp] + NADH + H+ (R04966, EC 1.3.1.9). Catalysed by enoyl-[acyl-carrier protein] reductase I: fabI. Alternatively: Tetradecanoyl-[acp] + NADP+ <=> trans-Tetradec-2-enoyl-[acp] + NADPH + H+ (R04967, EC 1.3.1.10). Catalysed by enoyl-[acyl-carrier protein] reductase I: fabI.
Step 25: Tetradecanoyl-[acp] + Malonyl-[acyl-carrier protein] => 3-Oxohexadecanoyl-[acp]. Tetradecanoyl-[acp] + Malonyl-[acyl-carrier protein] <=> 3-Oxohexadecanoyl-[acp] + CO2 + Acyl-carrier protein (R04968, EC 2.3.1.179). Catalysed by 3-oxoacyl-[acyl-carrier-protein] synthase II: fabF.
Step 26: 3-Oxohexadecanoyl-[acp] <=> (3R)-3-Hydroxypalmitoyl-[acyl-carrier protein]. (3R)-3-Hydroxypalmitoyl-[acyl-carrier protein] + NADP+ <=> 3-Oxohexadecanoyl-[acp] + NADPH + H+ (R04543, EC 1.1.1.100). Catalysed by 3-oxoacyl-[acyl-carrier protein] reductase: LHJ69_07970.
Step 27: (3R)-3-Hydroxypalmitoyl-[acyl-carrier protein] <=> trans-Hexadec-2-enoyl-[acp]. (3R)-3-Hydroxypalmitoyl-[acyl-carrier protein] <=> trans-Hexadec-2-enoyl-[acp] + H2O (R04544, EC 4.2.1.59). Catalysed by 3-hydroxyacyl-[acyl-carrier-protein] dehydratase: fabZ.
Step 28: trans-Hexadec-2-enoyl-[acp] <=> Hexadecanoyl-[acp]. Hexadecanoyl-[acp] + NAD+ <=> trans-Hexadec-2-enoyl-[acp] + NADH + H+ (R04969, EC 1.3.1.9). Catalysed by enoyl-[acyl-carrier protein] reductase I: fabI. Alternatively: Hexadecanoyl-[acp] + NADP+ <=> trans-Hexadec-2-enoyl-[acp] + NADPH + H+ (R04970, EC 1.3.1.10). Catalysed by enoyl-[acyl-carrier protein] reductase I: fabI.

Further reactions
- Acetyl-CoA <=> Malonyl-CoA. ATP + Acetyl-CoA + HCO3- <=> ADP + Orthophosphate + Malonyl-CoA (R00742, EC 6.4.1.2). Catalysed by acetyl-CoA carboxylase carboxyl transferase subunit beta: accD (LHJ69_15785); acetyl-CoA carboxylase biotin carboxyl carrier protein: accB (LHJ69_09705).
- Malonyl-CoA => Malonyl-[acyl-carrier protein]. Malonyl-CoA + Acyl-carrier protein <=> CoA + Malonyl-[acyl-carrier protein] (R01626, EC 2.3.1.39). Catalysed by [acyl-carrier-protein] S-malonyltransferase: fabD (LHJ69_10265).
- Hexadecanoic acid => Palmitoyl-CoA. ATP + Hexadecanoic acid + CoA <=> AMP + Palmitoyl-CoA + Diphosphate (R01280, EC 6.2.1.3). Catalysed by long-chain-fatty-acid---CoA ligase: LHJ69_02470.
- Acyl-[acyl-carrier protein] + Malonyl-[acyl-carrier protein] => 3-Oxoacyl-[acyl-carrier protein]. Acyl-[acyl-carrier protein] + Malonyl-[acyl-carrier protein] <=> 3-Oxoacyl-[acyl-carrier protein] + CO2 + Acyl-carrier protein (R02768, EC 2.3.1.179). Catalysed by 3-oxoacyl-[acyl-carrier-protein] synthase II: fabF.
- 3-Oxoacyl-[acyl-carrier protein] <=> (3R)-3-Hydroxyacyl-[acyl-carrier protein]. (3R)-3-Hydroxyacyl-[acyl-carrier protein] + NADP+ <=> 3-Oxoacyl-[acyl-carrier protein] + NADPH + H+ (R02767, EC 1.1.1.100). Catalysed by 3-oxoacyl-[acyl-carrier protein] reductase: LHJ69_07970.
- (3R)-3-Hydroxyacyl-[acyl-carrier protein] <=> trans-2,3-Dehydroacyl-[acyl-carrier protein]. (3R)-3-Hydroxyacyl-[acyl-carrier protein] <=> trans-2,3-Dehydroacyl-[acyl-carrier protein] + H2O (R10208, EC 4.2.1.59). Catalysed by 3-hydroxyacyl-[acyl-carrier-protein] dehydratase: fabZ.
- trans-2,3-Dehydroacyl-[acyl-carrier protein] <=> Acyl-[acyl-carrier protein]. Acyl-[acyl-carrier protein] + NAD+ <=> trans-2,3-Dehydroacyl-[acyl-carrier protein] + NADH + H+ (R01403, EC 1.3.1.9). Catalysed by enoyl-[acyl-carrier protein] reductase I: fabI.
- trans-2,3-Dehydroacyl-[acyl-carrier protein] <=> Acyl-[acyl-carrier protein]. Acyl-[acyl-carrier protein] + NADP+ <=> trans-2,3-Dehydroacyl-[acyl-carrier protein] + NADPH + H+ (R01404, EC 1.3.1.10). Catalysed by enoyl-[acyl-carrier protein] reductase I: fabI.
- Hexadecanoyl-[acp] + Malonyl-[acyl-carrier protein] => 3-Oxostearoyl-[acp]. Hexadecanoyl-[acp] + Malonyl-[acyl-carrier protein] <=> 3-Oxostearoyl-[acp] + Acyl-carrier protein + CO2 (R07762, EC 2.3.1.179). Catalysed by 3-oxoacyl-[acyl-carrier-protein] synthase II: fabF.
- 3-Oxostearoyl-[acp] <=> (3R)-3-Hydroxyoctadecanoyl-[acyl-carrier protein]. 3-Oxostearoyl-[acp] + NADPH + H+ <=> (3R)-3-Hydroxyoctadecanoyl-[acyl-carrier protein] + NADP+ (R07763, EC 1.1.1.100). Catalysed by 3-oxoacyl-[acyl-carrier protein] reductase: LHJ69_07970.
- (3R)-3-Hydroxyoctadecanoyl-[acyl-carrier protein] <=> (2E)-Octadecenoyl-[acp]. (3R)-3-Hydroxyoctadecanoyl-[acyl-carrier protein] <=> (2E)-Octadecenoyl-[acp] + H2O (R07764, EC 2.3.1.-, 4.2.1.-). Catalysed by 3-hydroxyacyl-[acyl-carrier-protein] dehydratase: fabZ.
- (2E)-Octadecenoyl-[acp] <=> Octadecanoyl-[acyl-carrier protein]. (2E)-Octadecenoyl-[acp] + NADH + H+ <=> Octadecanoyl-[acyl-carrier protein] + NAD+ (R07765, EC 1.3.1.9). Catalysed by enoyl-[acyl-carrier protein] reductase I: fabI.
- Long-chain fatty acid => Long-chain acyl-CoA. ATP + Long-chain fatty acid + CoA <=> AMP + Diphosphate + Long-chain acyl-CoA (R00390, EC 6.2.1.3). Catalysed by long-chain-fatty-acid---CoA ligase: LHJ69_02470.

Modules complete in this genome
- beta-Oxidation, acyl-CoA synthesis (M00086)
- Fatty acid biosynthesis, elongation (M00083)
